Dioxin degradation - Aliarcobacter butzleri ED-1
KEGG pathway abt00621
Organism: Aliarcobacter butzleri ED-1 (Prokaryotes > Bacteria > Campylobacterota > Aliarcobacter)
Derived from the reference map by orthology, which does not show that the pathway is active here.
Class: Metabolism > Xenobiotics biodegradation and metabolism

Reactions:
- 4-Hydroxy-2-oxopentanoate => Pyruvate + Acetaldehyde. Acetaldehyde + Pyruvate <=> 4-Hydroxy-2-oxopentanoate (R00750, EC 4.1.3.39). Catalysed by 4-hydroxy 2-oxovalerate aldolase: ABED_1386.
- 2-Hydroxymuconate <=> gamma-Oxalocrotonate (R03966, EC 5.3.2.6). Catalysed by 4-oxalocrotonate tautomerase: ABED_0771.
